161.90 (emmamglass/Bacterial_Pathogens_GENRE_Database): Fructose and mannose metabolism
Organism: Treponema pallidum subsp. pallidum
7 reactions and 7 genes.
The model file names no subsystems; reactions are grouped by the subsystem or pathway that their identifiers have in BiGG, VMH, KEGG or MetaCyc, so a group may be only a fragment of its pathway.
Identifiers like tpa:TP_0505 are KEGG genes, often of other species, which seem to stand in for this genome's matching genes.

- D-Mannose + ATP <-> D-mannose-6-phosphate + ADP + H+ in the cytosol. ATP:D-mannose 6-phosphotransferase (EC 2.7.1.1, 2.7.1.7), encoded by tpa:TP_0505.
- D-mannose-6-phosphate <-> 6-O-phosphonato-beta-D-fructofuranose in the cytosol. D-mannose-6-phosphate aldose-ketose-isomerase (EC 5.3.1.8), encoded by taz:TREAZ_0923.
- ATP + D-Fructose <-> ADP + H+ + 6-O-phosphonato-beta-D-fructofuranose in the cytosol. ATP:D-fructose 6-phosphotransferase (EC 2.7.1.1, 2.7.1.4), encoded by tpa:TP_0505.
- PPi + 6-O-phosphonato-beta-D-fructofuranose <-> Phosphate + H+ + 1,6-di-O-phosphonato-beta-D-fructofuranose in the cytosol. Diphosphate:Beta-D-Fructose-6-Phosphate 1-Phosphotransferase (EC 2.7.1.90), encoded by tpa:TP_0542.
- Protein N-pros-phosphohistidine + D-Fructose <-> Protein histidine + D-fructose-1-phosphate in the cytosol. Protein-N(pai)-phosphohistidine:sugar N(pai)-phosphotransferase (EC 2.7.1.69), encoded by tsu:Tresu_0404 or cck:Ccar_01675.
- D-fructose-1-phosphate <-> D-Glyceraldehyde + Glycerone-phosphate in the cytosol. D-Fructose 1-phosphate D-glyceraldehyde-3-phosphate-lyase (EC 4.1.2.13), encoded by tpa:TP_0662.
- D-Mannitol + Protein N-pros-phosphohistidine <-> 1-O-phosphonato-D-mannitol + Protein histidine in the cytosol. Protein-N(pai)-phosphohistidine:sugar N(pai)-phosphotransferase (EC 2.7.1.69), encoded by dat:HRM2_08670.

Genes: tpa:TP_0662, tpa:TP_0505, tpa:TP_0542, tsu:Tresu_0404, cck:Ccar_01675, taz:TREAZ_0923, dat:HRM2_08670